Path2Models BMID000000141401: beta-Alanine metabolism
Organism: Salmonella paratyphi A (strain ATCC 9150 / SARB42)
8 reactions and 13 genes.
The model assigns no subsystems; reactions are grouped by the KEGG pathway of their KEGG reaction, so a group may be only a fragment of its pathway. Arrows are two-way because the pipeline did not curate directions.

- H(+) + 5'-S-methyl-5'-thioadenosine + spermine(4+) ⇌ spermidine(3+) + S-adenosylmethioninaminium in the intracellular. S-adenosylmethioninamine:spermidine 3-aminopropyltransferase (EC 2.5.1.16, 2.5.1.22), encoded by SPA0169.
- H2O + acryloyl-CoA(4-) ⇌ 3-hydroxypropanoyl-CoA(4-) in the intracellular. 3-Hydroxypropionyl-CoA hydro-lyase (EC 4.2.1.116, 4.2.1.17), encoded by SPA0476 or SPA3823 or MetaCyc_GH9O_3218_MONOMER.
- 3-oxopropanoate + L-glutamate ⇌ beta-alanine zwitterion + 2-oxoglutarate in the intracellular. beta-alanine:2-oxoglutarate aminotransferase (EC 2.6.1.19, 2.6.1.55), encoded by SPA2649 or MetaCyc_GH9O_3460_MONOMER.
- H(+) + diphosphate(3-) + AMP + (R)-pantothenate ⇌ beta-alanine zwitterion + ATP + (R)-pantoate in the intracellular. (R)-Pantoate:beta-alanine ligase (AMP-forming) (EC 6.3.2.1), encoded by SPA0187 or MetaCyc_GH9O_222_MONOMER.
- H(+) + L-aspartate(1-) ⇌ CO(2) + beta-alanine zwitterion in the intracellular. L-aspartate 1-carboxy-lyase (beta-alanine-forming) (EC 4.1.1.11, 4.1.1.15), encoded by SPA0186 or MetaCyc_GH9O_221_MONOMER.
- 3-oxopropanoate + L-alanine zwitterion ⇌ beta-alanine zwitterion + pyruvate in the intracellular. L-Alanine:3-oxopropanoate aminotransferase (EC 2.6.1.18), encoded by SPA2649.
- H2O + 4-ammoniobutanal + NAD(+) ⇌ 2 H(+) + NADH(2-) + 4-aminobutanoate in the intracellular. 4-aminobutanal:NAD+ 1-oxidoreductase (EC 1.2.1.-, 1.2.1.19, 1.2.1.3), encoded by SPA1271 or MetaCyc_GH9O_1685_MONOMER.
- H(+) + NADH(2-) + uracil ⇌ 5,6-dihydrouracil + NAD(+) in the intracellular. 5,6-Dihydrouracil:NAD+ oxidoreductase (EC 1.3.1.1), encoded by MetaCyc_GH9O_827_MONOMER.

Genes: SPA1271, MetaCyc_GH9O_1685_MONOMER, SPA0169, SPA0476, SPA3823, MetaCyc_GH9O_3218_MONOMER, SPA2649, MetaCyc_GH9O_3460_MONOMER, SPA0187, MetaCyc_GH9O_222_MONOMER, SPA0186, MetaCyc_GH9O_221_MONOMER, MetaCyc_GH9O_827_MONOMER